Carbohydrates and related molecules in Butyricicoccus pullicaecorum 1 2
Subsystem of EMBL GEMs Butyricicoccus pullicaecorum 1 2, a genome-scale metabolic model of Butyricicoccus pullicaecorum 1 2. It holds 7 reactions and 4 genes.
The model file names no subsystems; reactions are grouped by the subsystem or pathway that their identifiers have in BiGG, VMH, KEGG or MetaCyc, so a group may be only a fragment of its pathway.

reaction | equation | compartment | EC | gene rule | PMID
ALDD31_1: Aldehyde dehydrogenase  aminoacetaldehyde  NAD | H2O + NAD+ + Aminoacetaldehyde -> Glycine + H+ + NADH | cytosol | - | - | -
ARABRr: Arabinose reductase | L-Arabinose + H+ + NADPH <-> NADP+ + L Arabinitol | cytosol | 1.1.1.2, 1.1.1.21 | WP_040332454.1 | -
BG_CELLB: Beta glucosidase  cellobiose | H2O + Cellobiose -> 2 D-Glucose | extracellular space | 3.2.1.21, 3.2.1.74 | WP_016148443.1 | -
BG_MADG: Beta glucosidase  methyl alpha D glucoside | H2O + Alpha Methyl D glucoside -> D-Glucose + Methanol | extracellular space | 3.2.1.21 | WP_016148443.1 | -
BG_MBDG: Beta glucosidase | H2O + Beta Methylglucoside -> D-Glucose + Methanol | extracellular space | 3.2.1.21 | WP_016148443.1 | -
MCA: Methyl cis aconitase | 2-Methylcitrate <-> Methylisocitrate | cytosol | - | - | -
S6PG: Salicin 6 phosphate glucohydrolase | H2O + Salicin 6-phosphate -> D-Glucose 6-phosphate + 2 Hydroxymethyl phenol | cytosol | 3.2.1.86 | WP_016148934.1 or WP_040332708.1 | -

Genes: WP_040332454.1, WP_016148443.1, WP_016148934.1, WP_040332708.1